Alternate Carbon and Nitrogen source, D Amino acids Metabolism in an organism or community that the file does not name
Subsystem of SRR9219910.asm1 (Gibbons-Lab/2021_microbiome_course_data), a genome-scale metabolic model of an organism or community that the file does not name. It holds 9 reactions and 2 genes.
The model file names no subsystems; reactions are grouped by the subsystem or pathway that their identifiers have in BiGG, VMH, KEGG or MetaCyc, so a group may be only a fragment of its pathway.

1. D Amino acid dehydrogenase  val D
   FAD + H2O + D Valine + 2 H+ -> 3-Methyl-2-oxobutanoate + FADH2 + Ammonium  (cytosol)
   Genes: k141_188_44

2. D Amino acid dehydrogenase  arg D
   D-Arginine + FAD + H2O -> 2-Oxoarginine + FADH2 + Ammonium  (cytosol)
   Genes: k141_188_44

3. D Amino acid dehydrogenase  orn D
   FAD + H2O + D-Ornithine -> 5-Amino-2-oxopentanoate + FADH2 + Ammonium  (cytosol)
   Genes: k141_188_44

4. D Amino acid dehydrogenase  pro D
   FAD + D-Proline -> 1-Pyrroline-2-carboxylate + FADH2  (cytosol)
   Genes: k141_188_44

5. Delta1 piperideine 2 carboxylate reductase
   1-Pyrroline-2-carboxylate + 2 H+ + NADPH -> NADP+ + L-Proline  (cytosol)

6. D Amino acid dehydrogenase  ser D
   FAD + H2O + D-Serine -> FADH2 + Hydroxypyruvate + Ammonium  (cytosol)
   Genes: k141_188_44

7. Cysteine racemase
   L-Cysteine <-> D-Cysteine  (cytosol)
   Genes: k141_195_46

8. Methionine racemase
   L-Methionine <-> D-Methionine  (cytosol)
   Genes: k141_195_46

9. D Amino acid dehydrogenase  D met
   FAD + H2O + D-Methionine -> 2-keto-4-methylthiobutyrate + FADH2 + Ammonium  (cytosol)
   Genes: k141_188_44

Genes: k141_188_44, k141_195_46